One subsystem of Model Exported from COBRA Toolbox (hongzhonglu/yeast_GEM_multi_omics_analysis), a genome-scale metabolic model of Saccharomyces cerevisiae S288C: 10 reactions and 7 genes.

1. ATP phosphoribosyltransferase
   ATP + PRPP -> 5-phosphoribosyl-ATP + diphosphate  (cytoplasm)
   Genes: HIS1

2. phosphoribosyl-ATP pyrophosphatase
   5-phosphoribosyl-ATP + H2O -> 1-(5-phosphoribosyl)-5'-AMP + diphosphate + H+  (cytoplasm)
   Genes: HIS4

3. phosphoribosyl-AMP cyclohydrolase
   1-(5-phosphoribosyl)-5'-AMP + H2O -> 1-(5-phospho-D-ribosyl)-5-[(5-phospho-D-ribosylamino)methylideneamino]imidazole-4-carboxamide  (cytoplasm)
   Genes: HIS4

4. 1-(5-phosphoribosyl)-5-[(5-phosphoribosylamino)methylideneamino)imidazole-4-carboxamide isomerase
   1-(5-phospho-D-ribosyl)-5-[(5-phospho-D-ribosylamino)methylideneamino]imidazole-4-carboxamide -> 5-[(5-phospho-1-deoxy-D-ribulos-1-ylamino)methylideneamino]-1-(5-phospho-D-ribosyl)imidazole-4-carboxamide  (cytoplasm)
   Genes: HIS6

5. Imidazole-glycerol-3-phosphate synthase
   5-[(5-phospho-1-deoxy-D-ribulos-1-ylamino)methylideneamino]-1-(5-phospho-D-ribosyl)imidazole-4-carboxamide + L-glutamine -> AICAR + D-erythro-1-(imidazol-4-yl)glycerol 3-phosphate + H+ + L-glutamate  (cytoplasm)
   Genes: HIS7

6. imidazoleglycerol-phosphate dehydratase
   D-erythro-1-(imidazol-4-yl)glycerol 3-phosphate -> 3-(imidazol-4-yl)-2-oxopropyl dihydrogen phosphate + H2O  (cytoplasm)
   Genes: HIS3

7. histidinol-phosphate transaminase
   3-(imidazol-4-yl)-2-oxopropyl dihydrogen phosphate + L-glutamate -> 2-oxoglutarate + L-histidinol phosphate  (cytoplasm)
   Genes: HIS5

8. histidinol-phosphatase
   H2O + L-histidinol phosphate -> L-histidinol + phosphate  (cytoplasm)
   Genes: HIS2

9. histidinol dehydrogenase
   H2O + L-histidinol + 2 NAD -> 3 H+ + L-histidine + 2 NADH  (cytoplasm)
   Genes: HIS4

10. raffinose invertase
   H2O + raffinose -> D-fructose + melibiose  (cytoplasm)
   Note: model.S(612,2007) curated (PR #222)

Genes: HIS6, HIS1, HIS4, HIS2, HIS5, HIS7, HIS3

Subsystem: Histidine metabolism